Brevundimonas-naejangsanensis (paromita98/RECONSTRUCTION-OF-GENOME-SCALE-METABOLIC-MODEL): UTP and CTP de novo biosynthesis
Organism: Brevundimonas naejangsanensis
17 reactions and 4 genes.

- ATP + 2'-Deoxy-5-hydroxymethylcytidine-5'-diphosphate ⇌ ADP + 2'-Deoxy-5-hydroxymethylcytidine-5'-triphosphate in the cytosol. ATP:2'-deoxy-5-hydroxymethylcytidine-5'-diphosphate phosphotransferase (EC 2.7.4.6), encoded by NZ_CP032707_1_12503_12087.
- ATP + UDP ⇌ ADP + UTP in the cytosol. ATP:UDP phosphotransferase (EC 2.7.4.6), encoded by NZ_CP032707_1_12503_12087.
- NH3 + ATP + UTP → Phosphate + 2 H+ + ADP + CTP in the cytosol. UTP:ammonia ligase(ADP-forming) (EC 6.3.4.2), encoded by NZ_CP032707_1_2834257_2832608.
- ATP + CDP ⇌ ADP + CTP in the cytosol. ATP:CDP phosphotransferase (EC 2.7.4.6), encoded by NZ_CP032707_1_12503_12087.
- H2O + ATP + UTP + L-Glutamine → Phosphate + 2 H+ + ADP + L-Glutamate + CTP in the cytosol. UTP:L-glutamine amido-ligase (ADP-forming) (EC 6.3.4.2), encoded by NZ_CP032707_1_2834257_2832608.
- H+ + ATP + UMP ⇌ ADP + UDP in the cytosol. ATP:UMP phosphotransferase (EC 2.7.4.22, 2.7.4.14, 2.7.4.5), encoded by NZ_CP032707_1_2872994_2872260.
- ATP + GDP ⇌ ADP + GTP in the cytosol. ATP:GDP phosphotransferase (EC 2.7.4.6), encoded by NZ_CP032707_1_12503_12087.
- ATP + NDP ⇌ ADP + NTP in the cytosol. ATP:nucleoside-diphosphate phosphotransferase (EC 2.7.4.6), encoded by NZ_CP032707_1_12503_12087.
- H+ + ATP + CMP → ADP + CDP in the cytosol. ATP:CMP phosphotransferase (EC 2.7.4.22, 2.7.4.14, 2.7.4.5), encoded by NZ_CP032707_1_1672110_1672742 or NZ_CP032707_1_2872994_2872260.
- ATP + IDP ⇌ ADP + ITP in the cytosol. ATP:IDP phosphotransferase (EC 2.7.4.6), encoded by NZ_CP032707_1_12503_12087.
- ATP + dADP ⇌ ADP + dATP in the cytosol. ATP:dADP phosphotransferase (EC 2.7.4.6), encoded by NZ_CP032707_1_12503_12087.
- H+ + ATP + dCMP ⇌ ADP + dCDP in the cytosol. ATP:dCMP phosphotransferase (EC 2.7.4.22, 2.7.4.14, 2.7.4.5), encoded by NZ_CP032707_1_1672110_1672742 or NZ_CP032707_1_2872994_2872260.
- ATP + dCDP ⇌ ADP + dCTP in the cytosol. ATP:dCDP phosphotransferase (EC 2.7.4.6), encoded by NZ_CP032707_1_12503_12087.
- ATP + dGDP ⇌ ADP + dGTP in the cytosol. ATP:dGDP phosphotransferase (EC 2.7.4.6), encoded by NZ_CP032707_1_12503_12087.
- ATP + dTDP ⇌ ADP + TTP in the cytosol. ATP:dTDP phosphotransferase (EC 2.7.4.6), encoded by NZ_CP032707_1_12503_12087.
- ATP + dUDP ⇌ ADP + dUTP in the cytosol. ATP:dUDP phosphotransferase (EC 2.7.4.6), encoded by NZ_CP032707_1_12503_12087.
- ATP + dIDP ⇌ ADP + dITP in the cytosol. ATP:dIDP phosphotransferase (EC 2.7.4.6), encoded by NZ_CP032707_1_12503_12087.

Genes: NZ_CP032707_1_12503_12087, NZ_CP032707_1_2872994_2872260, NZ_CP032707_1_1672110_1672742, NZ_CP032707_1_2834257_2832608